Murein Biosynthesis in Achromobacter xylosoxidans
Subsystem of Achromobacter xylosoxidans GCA_001457475.1 (cristalzucsd/Achromobacter_xylosoxidans), a genome-scale metabolic model of Achromobacter xylosoxidans. It holds 14 reactions and 11 genes.
The model file names no subsystems; reactions are grouped by the subsystem or pathway that their identifiers have in BiGG, VMH, KEGG or MetaCyc, so a group may be only a fragment of its pathway.

reaction | equation | compartment | EC | gene rule | PMID
Murein polymerizing transglycosylase | 2 Undecaprenyl-diphospho-N-acetylmuramoyl-(N-acetylglucosamine)-L-ala-D-glu-meso-2,6-diaminopimeloyl-D-ala-D-ala [cytoplasm] -> 2 H+ [cytoplasm] + Two linked disacharide pentapeptide murein units (uncrosslinked, middle of chain) [periplasm] + 2 Undecaprenyl diphosphate [cytoplasm] | several | - | (G_CKG87522__46__1 [CKG87522.1] and G_CKG82569__46__1 [CKG82569.1]) or (G_CKH21057__46__1 [CKH21057.1] and G_CKG87522__46__1 [CKG87522.1]) or (G_CKH78234__46__1 [CKH78234.1] and G_CKG87522__46__1 [CKG87522.1]) or (G_CKI25254__46__1 [CKI25254.1] and G_CKG87522__46__1 [CKG87522.1]) | -
Murein polymerizing transglycosylase 2 (three linked units) | Two linked disacharide pentapeptide murein units (uncrosslinked, middle of chain) [periplasm] + Undecaprenyl-diphospho-N-acetylmuramoyl-(N-acetylglucosamine)-L-ala-D-glu-meso-2,6-diaminopimeloyl-D-ala-D-ala [cytoplasm] -> H+ [cytoplasm] + Undecaprenyl diphosphate [cytoplasm] + Three linked disacharide pentapeptide murein units (uncrosslinked, middle of chain) [periplasm] | several | - | (G_CKG87522__46__1 [CKG87522.1] and G_CKG82569__46__1 [CKG82569.1]) or (G_CKH21057__46__1 [CKH21057.1] and G_CKG87522__46__1 [CKG87522.1]) or (G_CKH78234__46__1 [CKH78234.1] and G_CKG87522__46__1 [CKG87522.1]) or (G_CKI25254__46__1 [CKI25254.1] and G_CKG87522__46__1 [CKG87522.1]) | -
Murein crosslinking transpeptidase 1A:(A2pm->D-ala) (periplasm) | Three linked disacharide pentapeptide murein units (uncrosslinked, middle of chain) -> Three disacharide linked murein units (pentapeptide crosslinked tetrapeptide (A2pm->D-ala) tetrapeptide corsslinked tetrapeptide (A2pm->D-ala)) (middle of chain) + 2 D-Alanine | periplasm | - | (G_CKI22613__46__1 [CKI22613.1] and G_CKG87423__46__1 [CKG87423.1] and G_CKH21057__46__1 [CKH21057.1]) or (G_CKI22613__46__1 [CKI22613.1] and G_CKG87423__46__1 [CKG87423.1] and G_CKI25254__46__1 [CKI25254.1]) | -
Murein D,D-carboxypeptidase (murein5px4px4p) (periplasm) | H2O + Three disacharide linked murein units (pentapeptide crosslinked tetrapeptide (A2pm->D-ala) tetrapeptide corsslinked tetrapeptide (A2pm->D-ala)) (middle of chain) -> D-Alanine + Three disacharide linked murein units (tetrapeptide crosslinked tetrapeptide (A2pm->D-ala) & tetrapeptide corsslinked tetrapeptide (A2pm->D-ala)) (middle of chain) | periplasm | 3.4.16.4 | G_CKH99959__46__1 [CKH99959.1] or G_CKI07250__46__1 [CKI07250.1] or G_CKI07250__46__1 [CKI07250.1] or G_CKI22613__46__1 [CKI22613.1] | -
Murein D,D-carboxypeptidase (murein5p5p) (periplasm) | Two linked disacharide pentapeptide murein units (uncrosslinked, middle of chain) + H2O -> Two linked disacharide pentapeptide and tetrapeptide murein units (uncrosslinked, middle of chain) + D-Alanine | periplasm | 3.4.16.4 | G_CKH99959__46__1 [CKH99959.1] or G_CKI07250__46__1 [CKI07250.1] or G_CKI07250__46__1 [CKI07250.1] or G_CKI22613__46__1 [CKI22613.1] | -
Murein D,D-carboxypeptidase (murein5p4p) (periplasm) | H2O + Two linked disacharide pentapeptide and tetrapeptide murein units (uncrosslinked, middle of chain) -> Two linked disacharide tetrapeptide murein units (uncrosslinked, middle of chain) + D-Alanine | periplasm | 3.4.16.4 | G_CKH99959__46__1 [CKH99959.1] or G_CKI07250__46__1 [CKI07250.1] or G_CKI07250__46__1 [CKI07250.1] or G_CKI22613__46__1 [CKI22613.1] | -
Murein L,D-carboxypeptidase (murein4p4p) (periplasm) | H2O + Two linked disacharide tetrapeptide murein units (uncrosslinked, middle of chain) -> D-Alanine + Two linked disacharide tetrapeptide and tripeptide murein units (uncrosslinked, middle of chain) | periplasm | 3.4.17.13 | G_CKH44931__46__1 [CKH44931.1] or G_CKH35837__46__1 [CKH35837.1] | -
Murein L,D-carboxypeptidase (murein4p3p) (periplasm) | H2O + Two linked disacharide tetrapeptide and tripeptide murein units (uncrosslinked, middle of chain) -> Two linked disacharide tripeptide murein units (uncrosslinked, middle of chain) + D-Alanine | periplasm | 3.4.17.13 | G_CKH44931__46__1 [CKH44931.1] or G_CKH35837__46__1 [CKH35837.1] | -
Murein L,D-carboxypeptidase (murein5p5p) (periplasm) | Two linked disacharide pentapeptide murein units (uncrosslinked, middle of chain) + H2O -> D-Alanyl-D-alanine + Two linked disacharide pentapeptide and tripeptide murein units (uncrosslinked, middle of chain) | periplasm | 3.4.17.13 | G_CKH44931__46__1 [CKH44931.1] or G_CKH35837__46__1 [CKH35837.1] | -
Murein D,D-carboxypeptidase (murein5p3p) (periplasm) | H2O + Two linked disacharide pentapeptide and tripeptide murein units (uncrosslinked, middle of chain) -> D-Alanine + Two linked disacharide tetrapeptide and tripeptide murein units (uncrosslinked, middle of chain) | periplasm | 3.4.16.4 | G_CKH99959__46__1 [CKH99959.1] or G_CKI07250__46__1 [CKI07250.1] or G_CKI07250__46__1 [CKI07250.1] or G_CKI22613__46__1 [CKI22613.1] | -
Murein crosslinking transpeptidase 1A:(A2pm->D-ala) (periplasm) | Two linked disacharide pentapeptide murein units (uncrosslinked, middle of chain) -> Two disacharide linked murein units, pentapeptide crosslinked tetrapeptide (A2pm->D-ala) (middle of chain) + D-Alanine | periplasm | - | (G_CKI22613__46__1 [CKI22613.1] and G_CKG87423__46__1 [CKG87423.1] and G_CKH21057__46__1 [CKH21057.1]) or (G_CKI22613__46__1 [CKI22613.1] and G_CKG87423__46__1 [CKG87423.1] and G_CKI25254__46__1 [CKI25254.1]) | -
Murein D,D-carboxypeptidase (murein5px4p) (periplasm) | H2O + Two disacharide linked murein units, pentapeptide crosslinked tetrapeptide (A2pm->D-ala) (middle of chain) -> Two disacharide linked murein units, tetrapeptide corsslinked tetrapeptide (A2pm->D-ala) (middle of chain) + D-Alanine | periplasm | 3.4.16.4 | G_CKH99959__46__1 [CKH99959.1] or G_CKI07250__46__1 [CKI07250.1] or G_CKH99959__46__1 [CKH99959.1] or G_CKH99959__46__1 [CKH99959.1] | -
Murein L,D-carboxypeptidase (murein5px4p) (periplasm) | H2O + Two disacharide linked murein units, pentapeptide crosslinked tetrapeptide (A2pm->D-ala) (middle of chain) -> Two disacharide linked murein units, tripeptide crosslinked tetrapeptide (A2pm->D-ala) (middle of chain) + D-Alanyl-D-alanine | periplasm | 3.4.17.13 | G_CKH44931__46__1 [CKH44931.1] or G_CKH35837__46__1 [CKH35837.1] | -
Murein L,D-carboxypeptidase (murein5px3p) (periplasm) | H2O + Two disacharide linked murein units, pentapeptide corsslinked tripeptide (A2pm->A2pm) (middle of chain) -> D-Alanyl-D-alanine + Two disacharide linked murein units, tripeptide crosslinked tripeptide (A2pm->A2pm) (middle of chain) | periplasm | 3.4.17.13 | G_CKH44931__46__1 [CKH44931.1] or G_CKH35837__46__1 [CKH35837.1] | -

Genes: G_CKH99959__46__1, G_CKI07250__46__1, G_CKG87522__46__1, G_CKG82569__46__1, G_CKH21057__46__1, G_CKH78234__46__1, G_CKI25254__46__1, G_CKI22613__46__1, G_CKH44931__46__1, G_CKH35837__46__1, G_CKG87423__46__1